iJN1411final (janisshin/fitPerturbData): Transport  Outer Membrane (part 2 of 2)
Organism: Pseudomonas putida KT2440
290 reactions and 38 genes.

- L Homocysteine [extra_organism] ⇌ L Homocysteine [periplasm]. Homocysteine transport extracellular, no gene assigned.
- Hexadecanoate n C160 [extra_organism] → Hexadecanoate n C160 [periplasm]. Hexadecanoate transport via facilitated irreversible diffusion extracellular to periplasm, encoded by PP_1689.
- Hexadecenoate n C161 [extra_organism] → Hexadecenoate n C161 [periplasm]. Hexadecenoate transport via facilitated irreversible diffusion extracellular to periplasm, encoded by PP_1689.
- Hg2 [extra_organism] ⇌ Hg2 [periplasm]. mercury Hg2 transport via diffusion extracellular to periplasm, no gene assigned.
- Homogentisate [extra_organism] ⇌ Homogentisate [periplasm]. Homogentisate transport via diffusion extracellular to periplasm, no gene assigned.
- L histidinylglycine [extra_organism] ⇌ L histidinylglycine [periplasm]. L Histidinylglycine transport via diffusion extracellular to periplasm, encoded by PP_0883.
- L histidinylhistidine [extra_organism] ⇌ L histidinylhistidine [periplasm]. L Histidinylhistidine transport via diffusion extracellular to periplasm, encoded by PP_0883.
- L Histidine [extra_organism] ⇌ L Histidine [periplasm]. L histidine transport via diffusion extracellular to periplasm, encoded by PP_0799.
- L Homoserine [extra_organism] ⇌ L Homoserine [periplasm]. L homoserine transport via diffusion extracellular to periplasm, no gene assigned.
- heptanoate [extra_organism] → heptanoate [periplasm]. heptanoate transport via diffusion extracellular to periplasm, encoded by PP_1689.
- Hexanoate n C60 [extra_organism] → Hexanoate n C60 [periplasm]. Hexanoate transport via diffusion extracellular to periplasm, encoded by PP_1689.
- Hypoxanthine [extra_organism] ⇌ Hypoxanthine [periplasm]. Hypoxanthine transport via diffusion extracellular to periplasm, no gene assigned.
- H [extra_organism] ⇌ H [periplasm]. proton transport via diffusion extracellular to periplasm, no gene assigned.
- Isocitrate [extra_organism] ⇌ Isocitrate [periplasm]. isocitrate transport external, encoded by PP_1419 or PP_2058.
- L Isoleucine [extra_organism] ⇌ L Isoleucine [periplasm]. L isoleucine transport via diffusion extracellular to periplasm, no gene assigned.
- Indole 3 acetate [periplasm] ⇌ Indole 3 acetate [extra_organism]. indole 3 acetate transport exterior, no gene assigned.
- Indole [extra_organism] ⇌ Indole [periplasm]. Indole transport via diffusion extracellular to periplasm, no gene assigned.
- Inosine [extra_organism] ⇌ Inosine [periplasm]. inosine transport via diffusion extracellular to periplasm, encoded by PP_4291 or PP_4293.
- Isethionic acid [extra_organism] ⇌ Isethionic acid [periplasm]. isethionate transport via diffusion extracellular to periplasm, encoded by PP_0234.
- potassium [extra_organism] ⇌ potassium [periplasm]. potassium transport via diffusion extracellular to periplasm, no gene assigned.
- L alanine L glutamate [extra_organism] ⇌ L alanine L glutamate [periplasm]. L alanyl L glutamate transport via diffusion extracellular to periplasm, encoded by PP_0883.
- leucyl leucine [extra_organism] ⇌ leucyl leucine [periplasm]. leucylleucine transport via diffusion extracellular to periplasm, encoded by PP_0883.
- L Leucine [extra_organism] ⇌ L Leucine [periplasm]. L leucine transport via diffusion extracellular to periplasm, no gene assigned.
- linoleic acid all cis C182 n 6 [extra_organism] → linoleic acid all cis C182 n 6 [periplasm]. Linoleic acid n C182 transport periplasm, encoded by PP_1689.
- L Lysine [extra_organism] ⇌ L Lysine [periplasm]. L lysine transport via diffusion extracellular to periplasm, encoded by PP_1206.
- L Lactate [extra_organism] ⇌ L Lactate [periplasm]. L lactate transport via diffusion extracellular to periplasm, no gene assigned.
- L Malate [extra_organism] ⇌ L Malate [periplasm]. Malate transport via diffusion extracellular to periplasm, no gene assigned.
- D Mannose [extra_organism] ⇌ D Mannose [periplasm]. D mannose transport via diffusion extracellular to periplasm, no gene assigned.
- 5 Methylcytosine [extra_organism] ⇌ 5 Methylcytosine [periplasm]. cytosine transport in via diffusion, no gene assigned.
- Methanol [extra_organism] ⇌ Methanol [periplasm]. Methanol transport via diffusion extracellular to periplasm, encoded by PP_s0001.
- L Methionine [extra_organism] ⇌ L Methionine [periplasm]. L methionine transport via diffusion extracellular to periplasm, no gene assigned.
- magnesium [extra_organism] ⇌ magnesium [periplasm]. magnesium Mg2 transport via diffusion extracellular to periplasm, no gene assigned.
- S Methyl L methionine [extra_organism] ⇌ S Methyl L methionine [periplasm]. S methyl L methionine transport via diffusion extracellular to periplasm, no gene assigned.
- Mn2 [extra_organism] ⇌ Mn2 [periplasm]. Manganese Mn2 transport via diffusion extracellular to periplasm, no gene assigned.
- Molybdate [extra_organism] ⇌ Molybdate [periplasm]. molybdate transport via diffusion extracellular to periplasm, no gene assigned.
- methanesulfonate [extra_organism] ⇌ methanesulfonate [periplasm]. methanesulfonate transport via diffusion extracellular to periplasm, encoded by PP_0234.
- m Xylene [extra_organism] ⇌ m Xylene [periplasm]. m xylene outer membrane porin transport, no gene assigned.
- Nicotinate [extra_organism] ⇌ Nicotinate [periplasm]. Nicotinic acid transport via diffusion extracellular to periplasm, encoded by PP_3939.
- Sodium [extra_organism] ⇌ Sodium [periplasm]. sodium transport via diffusion extracellular to periplasm, no gene assigned.
- N Carbamoylputrescine [extra_organism] ⇌ N Carbamoylputrescine [periplasm]. Carbamoylputrescine transport via diffusion extracellular to periplasm, no gene assigned.
- Ammonium [extra_organism] ⇌ Ammonium [periplasm]. ammonia transport via diffusion extracellular to periplasm, no gene assigned.
- nickel [extra_organism] ⇌ nickel [periplasm]. nickel transport via diffusion extracellular to periplasm, no gene assigned.
- Nitrite [extra_organism] ⇌ Nitrite [periplasm]. nitrite transport via diffusion extracellular to periplasm, no gene assigned.
- Nitrate [extra_organism] ⇌ Nitrate [periplasm]. nitrate transport via diffusion extracellular to periplasm, no gene assigned.
- Nonanoate [extra_organism] → Nonanoate [periplasm]. nonanoate transport via diffusion extracellular to periplasm, encoded by PP_1689.
- Nitric oxide NO [extra_organism] ⇌ Nitric oxide NO [periplasm]. nitric oxide transport via diffusion extracellular to periplasm, no gene assigned.
- O2 [extra_organism] ⇌ O2 [periplasm]. oxygen transport via diffusion extracellular to periplasm, encoded by PP_s0001.
- Oxaloacetate [extra_organism] ⇌ Oxaloacetate [periplasm]. oxaloacetate transport extracellular (EC 5.3.2.2), no gene assigned.
- 2 Oxoarginine [extra_organism] ⇌ 2 Oxoarginine [periplasm]. oxo arginine transport via diffusion extracellular to periplasm, no gene assigned.
- octadecanoate n C180 [extra_organism] → octadecanoate n C180 [periplasm]. Octadecanoate transport via facilitated irreversible diffusion extracellular to periplasm, encoded by PP_1689.
- octadecenoate n C181 [extra_organism] → octadecenoate n C181 [periplasm]. Octadecenoate n C181 transport via facilitated irreversible diffusion extracellular to periplasm, encoded by PP_1689.
- octanoate n C80 [extra_organism] → octanoate n C80 [periplasm]. Octanoate transport via diffusion extracellular to periplasm, encoded by PP_1689.
- Ornithine [extra_organism] ⇌ Ornithine [periplasm]. ornithine transport via diffusion extracellular to periplasm, no gene assigned.
- Orotate [extra_organism] ⇌ Orotate [periplasm]. Orotate transport via diffusion extracellular to periplasm, no gene assigned.
- Oxalate [extra_organism] ⇌ Oxalate [periplasm]. OxalateFormate antiporter extracellular to periplasm, no gene assigned.
- o methyltoluene [extra_organism] ⇌ o methyltoluene [periplasm]. o xylene outer membrane porin transport, no gene assigned.
- Phenylacetaldehyde [extra_organism] ⇌ Phenylacetaldehyde [periplasm]. phenethylacetaldehyde transport via diffusion extracellular to periplasm, no gene assigned.
- Phenylacetic acid [extra_organism] ⇌ Phenylacetic acid [periplasm]. Phenylacetic acid transport via outer membrane porin, encoded by PP_3271.
- Pb2 [extra_organism] ⇌ Pb2 [periplasm]. Lead Pb2 transport via diffusion extracellular to periplasm, no gene assigned.
- Phenylethylalcohol [extra_organism] ⇌ Phenylethylalcohol [periplasm]. Phenylethanol transport difusion, no gene assigned.
- Phenethylamine [extra_organism] ⇌ Phenethylamine [periplasm]. phenethylamine transport via diffusion extracellular to periplasm, no gene assigned.
- pentanesulfonate [extra_organism] ⇌ pentanesulfonate [periplasm]. pentasulfonate transport via diffusion extracellular to periplasm, encoded by PP_0234.
- 10 Phenyldecanoic acid [extra_organism] → 10 Phenyldecanoic acid [periplasm]. 1 Phenyldecanoic acid transport via diffusion extracellular to periplasm, encoded by PP_1689.
- 7 Phenylheptanoic acid [extra_organism] → 7 Phenylheptanoic acid [periplasm]. 7 Phenylheptanoic acid transport via diffusion extracellular to periplasm, encoded by PP_1689.
- 6 Phenylhexanoic acid [extra_organism] → 6 Phenylhexanoic acid [periplasm]. 6 Phenylhexanoic transport via diffusion extracellular to periplasm, encoded by PP_1689.
- Protoheme [extra_organism] + H [periplasm] → H [cytosol] + Protoheme [periplasm]. Heme ton dependend transport system extracellular to periplasm, encoded by PP_1006 and (PP_5306 and PP_5307 and PP_5308).
- 9 Phenylnonanoic acid [extra_organism] → 9 Phenylnonanoic acid [periplasm]. 9 Phenylnonanoic acid transport via diffusion extracellular to periplasm, encoded by PP_1689.
- 8 Phenyloctanoic acid [extra_organism] → 8 Phenyloctanoic acid [periplasm]. 8 Phenyloctanoic acid transport via diffusion extracellular to periplasm, encoded by PP_1689.
- 5 phenylvaleric acid [extra_organism] → 5 phenylvaleric acid [periplasm]. 5 Phenylvaleric acid transport via diffusion extracellular to periplasm, encoded by PP_1689.
- L Phenylalanine [extra_organism] ⇌ L Phenylalanine [periplasm]. L phenylalanine transport via diffusion extracellular to periplasm, no gene assigned.
- Phenylpyruvate [extra_organism] ⇌ Phenylpyruvate [periplasm]. Phenyl pyruvate transport ex pp, no gene assigned.
- Phosphate [extra_organism] ⇌ Phosphate [periplasm]. phosphate transport via diffusion extracellular to periplasm, encoded by PP_0037.
- R Pantothenate [extra_organism] ⇌ R Pantothenate [periplasm]. Pantothenate transport via diffusion extracellular to periplasm, no gene assigned.
- Propionate n C30 [extra_organism] ⇌ Propionate n C30 [periplasm]. propionate transport via diffusion, no gene assigned.
- Diphosphate [extra_organism] ⇌ Diphosphate [periplasm]. Diphosphate transporter periplasm, encoded by PP_0037.
- L Prolinylglycine [extra_organism] ⇌ L Prolinylglycine [periplasm]. L Prolinylglycine transport via diffusion extracellular to periplasm, encoded by PP_0883.
- L Proline [extra_organism] ⇌ L Proline [periplasm]. L proline transport via diffusion extracellular to periplasm, encoded by PP_5250.
- Pentanoate [extra_organism] ⇌ Pentanoate [periplasm]. pentanoate transport via diffusion extracellular to periplasm, no gene assigned.
- Putrescine [extra_organism] ⇌ Putrescine [periplasm]. putrescine transport via diffusion extracellular to periplasm, no gene assigned.
- petroselaidic acid [extra_organism] → petroselaidic acid [periplasm]. 6E Octadec 6 enoic acid transport via facilitated irreversible diffusion extracellular to periplasm, encoded by PP_1689.
- Pyridoxamine [extra_organism] ⇌ Pyridoxamine [periplasm]. pyridoxamine transport via diffusion extracellular, no gene assigned.
- Pyruvate [extra_organism] ⇌ Pyruvate [periplasm]. pyruvate transport via diffusion extracellular to periplasm, no gene assigned.
- p methyltoluene [extra_organism] ⇌ p methyltoluene [periplasm]. p xylene outer membrane porin transport, no gene assigned.
- Quinate [extra_organism] ⇌ Quinate [periplasm]. Quinate transport via diffusion extracellular to periplasm, encoded by PP_3570.
- R 3 hydroxydecanoic acid [periplasm] ⇌ R 3 hydroxydecanoic acid [extra_organism]. R 3 Hydroxy acid transport diffusion C100 extracellular to periplasm, no gene assigned.
- R 3 Hydroxy 4Z decenic acid [periplasm] ⇌ R 3 Hydroxy 4Z decenic acid [extra_organism]. R 3 Hydroxy acid transport diffusion C101 extracellular to periplasm, no gene assigned.
- R 3 Hydroxydodecanoic acid [periplasm] ⇌ R 3 Hydroxydodecanoic acid [extra_organism]. R 3 Hydroxy acid transport diffusion C120 extracellular to periplasm, no gene assigned.
- R 3 Hydroxydodecanoic 6 en acid [periplasm] ⇌ R 3 Hydroxydodecanoic 6 en acid [extra_organism]. R 3 Hydroxy acid transport diffusion C121d6 extracellular to periplasm, no gene assigned.
- R 3 Hydroxydodecanoic 5 en acid [periplasm] ⇌ R 3 Hydroxydodecanoic 5 en acid [extra_organism]. R 3 Hydroxy acid transport diffusion C121 extracellularperiplasm, no gene assigned.
- R 3 Hydroxytetradecanoic acid [periplasm] ⇌ R 3 Hydroxytetradecanoic acid [extra_organism]. R 3 Hydroxy acid transport diffusion C140 extracellularperiplasm, no gene assigned.
- R 3 hydroxy 5Z tetradecenic acid [periplasm] ⇌ R 3 hydroxy 5Z tetradecenic acid [extra_organism]. R 3 Hydroxy acid transport diffusion C141d5 extracellularperiplasm, no gene assigned.
- R 3 hydroxy cis myristol 7 en [periplasm] ⇌ R 3 hydroxy cis myristol 7 en [extra_organism]. R 3 Hydroxy acid transport diffusion C141 extracellularperiplasm, no gene assigned.
- R 3 hydroxy 5Z 8Z tetradecedienic acid [periplasm] ⇌ R 3 hydroxy 5Z 8Z tetradecedienic acid [extra_organism]. R 3 Hydroxy acid transport diffusion C142 extracellularperiplasm, no gene assigned.
- R 3 Hydroxyhexadecanoic acid [periplasm] ⇌ R 3 Hydroxyhexadecanoic acid [extra_organism]. R 3 Hydroxy acid transport diffusion C160 extracellularperiplasm, no gene assigned.
- R 3 Hydroxybutanoate [periplasm] ⇌ R 3 Hydroxybutanoate [extra_organism]. R 3 Hydroxy acid transport diffusion C40 extracellular to periplasm, no gene assigned.
- R 3 Hydroxypentanoic acid [periplasm] ⇌ R 3 Hydroxypentanoic acid [extra_organism]. R 3 Hydroxy acid transport diffusion C50 extracellular to periplasm, no gene assigned.
- R 3 hydroxyhexanoic acid [periplasm] ⇌ R 3 hydroxyhexanoic acid [extra_organism]. R 3 Hydroxy acid transport diffusion C60 extracellular to periplasm, no gene assigned.
- R 3 hydroxyheptanoic acid [periplasm] ⇌ R 3 hydroxyheptanoic acid [extra_organism]. R 3 Hydroxy acid transport diffusion C70 extracellular to periplasm, no gene assigned.
- R 3 hydroxyoctanoic acid [periplasm] ⇌ R 3 hydroxyoctanoic acid [extra_organism]. R 3 Hydroxy acid transport diffusion C80 extracellular to periplasm, no gene assigned.
- R 3 hydroxynonanoic acid [periplasm] ⇌ R 3 hydroxynonanoic acid [extra_organism]. R 3 Hydroxy acid transport diffusion C90 extracellular to periplasm, no gene assigned.
- R 3 Hydroxy 10 phenyldecanoic acid [periplasm] ⇌ R 3 Hydroxy 10 phenyldecanoic acid [extra_organism]. R 3 Hydroxyphenyl acid transport diffusion C100 extracellularperiplasm, no gene assigned.
- R 3 Hydroxyphenylbutanoic acid [periplasm] ⇌ R 3 Hydroxyphenylbutanoic acid [extra_organism]. R 3 Hydroxyphenyl acid transport diffusion C40 extracellularperiplasm, no gene assigned.
- R 3 Hydroxy 5 phenylpentanoic acic [periplasm] ⇌ R 3 Hydroxy 5 phenylpentanoic acic [extra_organism]. R 3 Hydroxyphenyl acid transport diffusion C50 extracellularperiplasm, no gene assigned.
- R 3 Hydroxy 6 phenylhexanoic acid [periplasm] ⇌ R 3 Hydroxy 6 phenylhexanoic acid [extra_organism]. R 3 Hydroxyphenyl acid transport diffusion C60 extracellularperiplasm, no gene assigned.
- R 3 Hydroxy 7 phenylheptanoic acid [periplasm] ⇌ R 3 Hydroxy 7 phenylheptanoic acid [extra_organism]. R 3 Hydroxyphenyl acid transport diffusion C70 extracellularperiplasm, no gene assigned.
- R 3 Hydroxy 8 phenyloctanoic acid [periplasm] ⇌ R 3 Hydroxy 8 phenyloctanoic acid [extra_organism]. R 3 Hydroxyphenyl acid transport diffusion C80 extracellularperiplasm, no gene assigned.
- R 3 Hydroxy 9 phenylnonanoic acid [periplasm] ⇌ R 3 Hydroxy 9 phenylnonanoic acid [extra_organism]. R 3 Hydroxyphenyl acid transport diffusion C90 extracellularperiplasm, no gene assigned.
- R 3 Hydroxy 4 acetylthiobutanoic acid [periplasm] ⇌ R 3 Hydroxy 4 acetylthiobutanoic acid [extra_organism]. R 3 Hydroxyacetylthio acid transport diffusion C40 extracellularperiplasm, no gene assigned.
- R 3 Hydroxy 6acetylthiohexanoic acid [periplasm] ⇌ R 3 Hydroxy 6acetylthiohexanoic acid [extra_organism]. R 3 Hydroxyacetylthio acid transport diffusion C60 extracellularperiplasm, no gene assigned.
- D Ribose [extra_organism] ⇌ D Ribose [periplasm]. ribose transport via diffusion extracellular to periplasm, no gene assigned.
- antimonite [extra_organism] ⇌ antimonite [periplasm]. antimonite transport via diffusion extracellular to periplasm, no gene assigned.
- Selenate [extra_organism] ⇌ Selenate [periplasm]. selenate transport via diffusion extracellular to periplasm, no gene assigned.
- L Serine [extra_organism] ⇌ L Serine [periplasm]. L serine transport via diffusion extracellular to periplasm, no gene assigned.
- Siroheme [extra_organism] + H [periplasm] → H [cytosol] + Siroheme [periplasm]. Siroheme ton dependend transport system extracellular to periplasm, encoded by PP_1006 and (PP_5306 and PP_5307 and PP_5308).
- Shikimate [extra_organism] ⇌ Shikimate [periplasm]. shikimate transport via diffusion extracellular to periplasm, no gene assigned.
- sulfur dioxide [extra_organism] ⇌ sulfur dioxide [periplasm]. SO2 transport via diffusion extracellular to periplasm, no gene assigned.
- Sulfite [extra_organism] ⇌ Sulfite [periplasm]. sulfite transport via diffusion extracellular to periplasm, no gene assigned.
- Sulfate [extra_organism] ⇌ Sulfate [periplasm]. sulfate transport via diffusion extracellular to periplasm, no gene assigned.
- Spermidine [extra_organism] ⇌ Spermidine [periplasm]. spermidine transport via diffusion extracellular to periplasm, no gene assigned.
- Succinate [extra_organism] ⇌ Succinate [periplasm]. succinate transport via diffusion extracellular to periplasm, no gene assigned.
- sulfoacetate [extra_organism] ⇌ sulfoacetate [periplasm]. sulfoaceate transport via diffusion extracellular to periplasm, encoded by PP_0234.
- trans 4 Hydroxycinnamate [extra_organism] ⇌ trans 4 Hydroxycinnamate [periplasm]. T4HCINNM transport via diffusion extracellular to periplasm, no gene assigned.
- Taurine [extra_organism] ⇌ Taurine [periplasm]. taurine transport via diffusion extracellular to periplasm, encoded by PP_0234.
- Thiocyanate CNS [extra_organism] ⇌ Thiocyanate CNS [periplasm]. Thiocyanate transport via diffusion extracellular to periplasm, no gene assigned.
- L Threonine [extra_organism] ⇌ L Threonine [periplasm]. L threonine transport via diffusion extracellular to periplasm, no gene assigned.
- Thymine [extra_organism] ⇌ Thymine [periplasm]. thymine transport via diffusion extracellular to periplasm, no gene assigned.
- 2 4 6 Trinitrotoluene [extra_organism] → 2 4 6 Trinitrotoluene [periplasm]. Trinitrotoluene transport via diffusion extracellular to periplasm irreversible, no gene assigned.
- Toluene [extra_organism] ⇌ Toluene [periplasm]. toluene outer membrane porin transport, encoded by pWW0_127.
- L Tryptophan [extra_organism] ⇌ L Tryptophan [periplasm]. L tryptophan transport via diffusion extracellular to periplasm, no gene assigned.
- Thiosulfate [extra_organism] ⇌ Thiosulfate [periplasm]. thiosulfate transport via diffusion extracellular to periplasm, no gene assigned.
- tetradecanoate n C140 [extra_organism] → tetradecanoate n C140 [periplasm]. Tetradecanoate transport via facilitated irreversible diffusion extracellular to periplasm, encoded by PP_1689.
- tetradecenoate n C141 [extra_organism] → tetradecenoate n C141 [periplasm]. Tetradecenoate transport via facilitated irreversible diffusion extracellular to periplasm, encoded by PP_1689.
- tetracycline [extra_organism] ⇌ tetracycline [periplasm]. Tetracycline transport via diffusion extracellular to periplasm, no gene assigned.
- tungstate [extra_organism] ⇌ tungstate [periplasm]. tungstate transport via diffusion extracellular to periplasm, no gene assigned.
- L Tyrosine [extra_organism] ⇌ L Tyrosine [periplasm]. L tyrosine transport via diffusion extracellular to periplasm, encoded by PP_3630.
- Uracil [extra_organism] ⇌ Uracil [periplasm]. uracil transport via diffusion extracellular to periplasm, no gene assigned.
- Urea [extra_organism] ⇌ Urea [periplasm]. Urea transport via diffusion extracellular to periplasm, no gene assigned.
- Uridine [extra_organism] ⇌ Uridine [periplasm]. uridine transport via diffusion extracellular to periplasm, encoded by PP_4291 or PP_4293.
- vaccenic acid [extra_organism] → vaccenic acid [periplasm]. vacenic acid transport via extracellular to periplasm, encoded by PP_1689.
- L Valine [extra_organism] ⇌ L Valine [periplasm]. L valine transport via diffusion extracellular to periplasm, no gene assigned.
- Vanillin [extra_organism] ⇌ Vanillin [periplasm]. Vanillin transport via diffusion extracellular to periplasm, encoded by PP_3739.
- Vanillate [extra_organism] ⇌ Vanillate [periplasm]. Vanillate transport via diffusion extracellular to periplasm, encoded by PP_3739 or PP_1383.
- Xanthine [extra_organism] ⇌ Xanthine [periplasm]. xanthine transport via diffusion extracellular to periplasm, no gene assigned.
- Zinc [extra_organism] ⇌ Zinc [periplasm]. zinc Zn2 transport via diffusion extracellular to periplasm, no gene assigned.